Arginine and proline metabolism in Lactiplantibacillus plantarum
Subsystem of Lactobacillus plantarum strain ATCC 8014 (Tjmoutinho/Lactobacillus), a genome-scale metabolic model of Lactiplantibacillus plantarum. It holds 20 reactions and 16 genes.
The model file names no subsystems; reactions are grouped by the subsystem or pathway that their identifiers have in BiGG, VMH, KEGG or MetaCyc, so a group may be only a fragment of its pathway.

- H2O + H+ + Creatinine ⇌ NH3 + N-Methylhydantoin in the cytosol. Creatinine iminohydrolase (EC 3.5.4.1, 3.5.4.21), encoded by 1590_._586_._peg_._2750.
- NH3 + 2,5-Dioxopentanoate → H2O + H+ + 1-Pyrroline-4-hydroxy-2-carboxylate in the cytosol. 1-Pyrroline-4-hydroxy-2-carboxylate aminohydrolase (decyclizing) (EC 3.5.4.22), encoded by 1590_._586_._peg_._2748.
- H2O + NADP + gamma-glutamyl-gamma-butyraldehyde → NADPH + 2 H+ + gamma-Glutamyl-GABA in the cytosol. gamma-glutamyl-gamma aminobutyric acid dehydrogenase (EC 1.2.1.-), encoded by 1590_._586_._peg_._927.
- 2-Oxoglutarate + N-Acetylornithine ⇌ L-Glutamate + 2-Acetamido-5-oxopentanoate in the cytosol. N2-Acetyl-L-ornithine:2-oxoglutarate aminotransferase (EC 2.6.1.11), encoded by 1590_._586_._peg_._438.
- ATP + L-Glutamate ⇌ ADP + L-Glutamyl 5-phosphate in the cytosol. ATP:L-glutamate 5-phosphotransferase (EC 2.7.2.11), encoded by 1590_._586_._peg_._2.
- NADPH + H+ + L-Glutamyl 5-phosphate → NADP + Phosphate + L-Glutamate5-semialdehyde in the cytosol. L-glutamate-5-semialdehyde:NADP+ 5-oxidoreductase (phosphorylating) (EC 1.2.1.41), encoded by 1590_._586_._peg_._3.
- L-Glutamate5-semialdehyde → H2O + H+ + 1-Pyrroline-5-carboxylate in the cytosol. L-glutamate 5-semialdehyde dehydratase (spontaneous), no gene assigned.
- NADP + L-Proline ⇌ NADPH + 2 H+ + 1-Pyrroline-5-carboxylate in the cytosol. L-Proline:NADP+ 5-oxidoreductase (EC 1.5.1.2), encoded by 1590_._586_._peg_._1980.
- NAD + L-Proline ⇌ NADH + 2 H+ + 1-Pyrroline-5-carboxylate in the cytosol. L-Proline:NAD+ 5-oxidoreductase (EC 1.5.1.2), encoded by 1590_._586_._peg_._1980.
- Acetyl-CoA + L-Glutamate → CoA + H+ + N-Acetyl-L-glutamate in the cytosol. Acetyl-CoA:L-glutamate N-acetyltransferase (EC 2.3.1.1), encoded by 1590_._586_._peg_._436.
- L-Glutamate + N-Acetylornithine ⇌ Ornithine + N-Acetyl-L-glutamate in the cytosol. N2-Acetyl-L-ornithine:L-glutamate N-acetyltransferase (EC 2.3.1.35), encoded by 1590_._586_._peg_._436.
- Ornithine + H+ → CO2 + Putrescine in the cytosol. L-ornithine carboxy-lyase (putrescine-forming) (EC 4.1.1.17), encoded by 1590_._586_._peg_._3000.
- L-Arginine + GABA ⇌ Ornithine + 4-Guanidinobutanoate in the cytosol. L-Arginine:4-aminobutanoate amidinotransferase (EC 2.1.4.1), encoded by 1590_._586_._peg_._1765 or 1590_._586_._peg_._952.
- Ornithine + Carbamoylphosphate → Phosphate + H+ + Citrulline in the cytosol. Carbamoyl-phosphate:L-ornithine carbamoyltransferase (EC 2.1.3.3), encoded by 1590_._586_._peg_._439.
- ATP + N-Acetyl-L-glutamate ⇌ ADP + n-acetylglutamyl-phosphate in the cytosol. ATP:N-acetyl-L-glutamate 5-phosphotransferase (EC 2.7.2.8), encoded by 1590_._586_._peg_._437 or 1590_._586_._peg_._437.
- NADPH + H+ + n-acetylglutamyl-phosphate → NADP + Phosphate + 2-Acetamido-5-oxopentanoate in the cytosol. N-acetyl-L-glutamate-5-semialdehyde:NADP+ 5-oxidoreductase (phosphrylating) (EC 1.2.1.38), encoded by 1590_._586_._peg_._435.
- H2O + 4-Guanidinobutanamide → NH3 + 4-Guanidinobutanoate in the cytosol. 4-Guanidinobutanamide amidohydrolase (EC 3.5.1.4), encoded by 1590_._586_._peg_._367.
- Carbamoylphosphate + N-Acetylornithine → Phosphate + H+ + N-Acetyl-L-citrulline in the cytosol. carbamoyl-phosphate:N2-acetyl-L-ornithine carbamoyltransferase (EC 2.1.3.9), encoded by 1590_._586_._peg_._1764.
- H2O + NAD + 4-Aminobutanal → NADH + 2 H+ + GABA in the cytosol. 4-aminobutanal:NAD+ 1-oxidoreductase (EC 1.2.1.-, 1.2.1.19, 1.2.1.3), encoded by 1590_._586_._peg_._927.
- H2O + NAD + gamma-glutamyl-gamma-butyraldehyde → NADH + 2 H+ + gamma-Glutamyl-GABA in the cytosol. rxn05126 (EC 1.2.1.-), encoded by 1590_._586_._peg_._927.

Genes: 1590_._586_._peg_._2, 1590_._586_._peg_._436, 1590_._586_._peg_._2750, 1590_._586_._peg_._3000, 1590_._586_._peg_._2748, 1590_._586_._peg_._927, 1590_._586_._peg_._438, 1590_._586_._peg_._367, 1590_._586_._peg_._437, 1590_._586_._peg_._1980, 1590_._586_._peg_._1764, 1590_._586_._peg_._1765, 1590_._586_._peg_._952, 1590_._586_._peg_._3, 1590_._586_._peg_._435, 1590_._586_._peg_._439